AGORA2 Bacillus cereus G9241: CoA synthesis
Organism: Bacillus cereus G9241
11 reactions and 25 genes.

reaction | equation | compartment | EC | gene rule | PMID
acyl-carrier protein synthase | apoprotein + CoA => acyl carrier protein + H+ + adenosine 3,5-bismonophosphate(4-) | cytosol | 2.7.8.7 | AQ16_RS11700 | -
2 dehydropantoate formaldehyde lyase 3 methyl 2 oxobutanoate forming | 2-Dehydropantoate <=> 3-methyl-2-oxobutanoate + formaldehyde | cytosol | - | AQ16_RS11340 | -
3-methyl-2-oxobutanoate hydroxymethyltransferase | 3-methyl-2-oxobutanoate + H2O + 5,10-Methylenetetrahydrofolate => 2-Dehydropantoate + 5,6,7,8-Tetrahydrofolate | cytosol | 2.1.2.11 | (WP_033691106.1 or AQ16_RS05135) or AQ16_RS11340 | -
2 dehydropantoate 2 reductase | 2-Dehydropantoate + H+ + NADPH <=> NADP+ + (R)-Pantoate | cytosol | 1.1.1.169 | (AQ16_RS05840 or AQ16_RS03795 or WP_000861126.1 or WP_001973334.1) or (AQ16_RS21195 or AQ16_RS03670 or WP_002194020.1 or WP_033692203.1) or (AQ16_RS21195 or WP_002194020.1 or AQ16_RS03670 or WP_033692203.1) | -
pantothenate synthase | beta-alanine + ATP + (R)-Pantoate => AMP + H+ + (R)-Pantothenate + Diphosphate | cytosol | 6.3.2.1 | AQ16_RS05130 or WP_002194131.1 | -
Pantothenate Kinase | ATP + (R)-Pantothenate => D-4-Phosphopantothenate + ADP + H+ | cytosol | 2.7.1.33 | AQ16_RS12715 or AQ16_RS26265 | -
Phosphopantothenate-Cysteine Ligase | D-4-Phosphopantothenate + ATP + L-cysteine => N-((R)-4-Phosphopantothenoyl)-L-cysteine + AMP + H+ + Diphosphate | cytosol | 6.3.2.-, 6.3.2.5 | AQ16_RS26135 or AQ16_RS21450 | -
Phosphopantothenoylcysteine Decarboxylase | N-((R)-4-Phosphopantothenoyl)-L-cysteine + H+ => CO2 + Pantetheine 4-phosphate | cytosol | 4.1.1.36 | (WP_001978977.1 or AQ16_RS21450) and (AQ16_RS26135 or AQ16_RS21450) | -
Phosphopantetheine Adenylyltransferase (Ec 2.7.7.3) | ATP + H+ + Pantetheine 4-phosphate => Dephospho-CoA + Diphosphate | cytosol | - | (WP_000200596.1 or AQ16_RS21150) or (WP_001969081.1 or AQ16_RS24030) | -
Dephospho Coenzyme A Kinase | ATP + Dephospho-CoA => ADP + CoA + H+ | cytosol | 2.7.1.24 | WP_001970641.1 or AQ16_RS17605 | -
(R)-4-Phosphopantothenate:L-Cysteine Ligase Ec:6.3.2.5 | D-4-Phosphopantothenate + CTP + L-cysteine => N-((R)-4-Phosphopantothenoyl)-L-cysteine + CMP + H+ + Diphosphate | cytosol | 6.3.2.5 | AQ16_RS26135 or AQ16_RS21450 | -